One subsystem of AGORA2 Staphylococcus epidermidis NIHLM021, a genome-scale metabolic model of Staphylococcus epidermidis NIHLM021, version 2.01: 4 reactions and 7 genes.

- Adenine + 5-Phospho-alpha-D-ribose 1-diphosphate → AMP + Diphosphate in the cytosol. Adenine Phosphoribosyltransferase (EC 2.4.2.7, 2.4.2.8), encoded by EQW00_RS06090 [WP_001832698.1] or HMPREF9982_RS03160.
- Guanine + 5-Phospho-alpha-D-ribose 1-diphosphate → GMP + Diphosphate in the cytosol. Guanine Phosphoribosyltransferase (EC 2.4.2.22, 2.4.2.7, 2.4.2.8), encoded by hpt [WP_001832216.1] or HMPREF9982_RS01270.
- Hypoxanthine + 5-Phospho-alpha-D-ribose 1-diphosphate → IMP + Diphosphate in the cytosol. Hypoxanthine Phosphoribosyltransferase (Hypoxanthine) (EC 2.4.2.8), encoded by hpt [WP_001832216.1] or HMPREF9982_RS01270.
- 5-Phospho-alpha-D-ribose 1-diphosphate + uracil → Diphosphate + UMP in the cytosol. uracil phosphoribosyltransferase (EC 2.4.2.9), encoded by (HMPREF9982_RS11030 or HMPREF9982_RS02105 or upp [WP_001829916.1]) and HMPREF9982_RS11030.

Genes: EQW00_RS06090, HMPREF9982_RS03160, hpt, HMPREF9982_RS01270, HMPREF9982_RS11030, HMPREF9982_RS02105, upp

Subsystem: Nucleotide salvage pathway